One subsystem of Path2Models BMID000000140453, a genome-scale metabolic model of Methanosarcina mazei (strain ATCC BAA-159 / DSM 3647 / Goe1 / Go1 / JCM 11833 / OCM 88): 18 reactions and 21 genes.
The model assigns no subsystems; reactions are grouped by the KEGG pathway of their KEGG reaction, so a group may be only a fragment of its pathway. Arrows are two-way because the pipeline did not curate directions.

1. ATP:L-aspartate 4-phosphotransferase, EC 2.7.2.4
   ATP + L-aspartate(1-) ⇌ 4-phosphonato-L-aspartic acid(2-) + ADP  (intracellular)
   Genes: MM_RS07335 or MetaCyc_GCK2_1455_MONOMER
   KEGG R00480

2. L-Aspartate-4-semialdehyde:NADP+ oxidoreductase (phosphorylating), EC 1.2.1.11
   H(+) + 4-phosphonato-L-aspartic acid(2-) + NADPH ⇌ L-aspartate 4-semialdehyde + NADP(+) + phosphate  (intracellular)
   Genes: asd or MetaCyc_GCK2_1659_MONOMER
   KEGG R02291

3. L-Homoserine:NAD+ oxidoreductase, EC 1.1.1.3
   H(+) + NADH(2-) + L-aspartate 4-semialdehyde ⇌ L-homoserine zwitterion + NAD(+)  (intracellular)
   Genes: MM_RS14055
   KEGG R01773

4. L-homoserine:NADP+ oxidoreductase, EC 1.1.1.3
   H(+) + L-aspartate 4-semialdehyde + NADPH ⇌ L-homoserine zwitterion + NADP(+)  (intracellular)
   Genes: MM_RS14055 or MetaCyc_GCK2_2774_MONOMER
   KEGG R01775

5. 2,3,4,5-Tetrahydrodipicolinate:NADP+ oxidoreductase, EC 1.3.1.26
   H(+) + NADPH + (S)-2,3-dihydrodipicolinate ⇌ (S)-2,3,4,5-tetrahydrodipicolinate(2-) + NADP(+)  (intracellular)
   Genes: dapB
   KEGG R04199

6. LL-2,6-diaminoheptanedioate:2-oxoglutarate aminotransferase, EC 2.6.1.83
   H(+) + H2O + (S)-2,3,4,5-tetrahydrodipicolinate(2-) + L-glutamate ⇌ 2-oxoglutarate + (2S,6S)-2,6-diaminopimelic acid dizwitterion  (intracellular)
   Genes: MM_RS13715
   KEGG R07613

7. N-Succinyl-L-2,6-diaminoheptanedioate:2-oxoglutarate amino-transferase, EC 2.6.1.17
   L-2-succinylamino-6-oxoheptanedioate(3-) + L-glutamate ⇌ N-(3-carboxylatopropionyl)-LL-2,6-diaminopimelate(2-) + 2-oxoglutarate  (intracellular)
   Genes: MM_RS07280
   KEGG R04475

8. acetyl-CoA:2-oxoglutarate C-acetyltransferase (thioester-hydrolysing, carboxymethyl forming), EC 2.3.3.14, 4.1.3.21
   H2O + 2-oxoglutarate + acetyl-CoA(4-) ⇌ H(+) + (2R)-homocitrate + CoA  (intracellular)
   Genes: MM_RS14445
   KEGG R00271

9. 2-Hydroxybutane-1,2,4-tricarboxylate hydro-lyase, EC 4.2.1.114, 4.2.1.36, 4.2.1.79
   H2O + but-1-ene-1,2,4-tricarboxylate ⇌ (2R)-homocitrate  (intracellular)
   Genes: hacA or MM_RS07690 or acnA
   KEGG R03444

10. 2,3,4,5-Tetrahydrodipicolinate:NAD+ oxidoreductase, EC 1.3.1.26
   H(+) + NADH(2-) + (S)-2,3-dihydrodipicolinate ⇌ (S)-2,3,4,5-tetrahydrodipicolinate(2-) + NAD(+)  (intracellular)
   Genes: dapB
   KEGG R04198

11. (1R,2S)-1-hydroxybutane-1,2,4-tricarboxylate:NAD+ oxidoreductase (decarboxylating), EC 1.1.1.286, 1.1.1.87
   NAD(+) + (1R,2S)-homoisocitrate ⇌ NADH(2-) + CO(2) + 2-oxoadipate(2-)  (intracellular)
   Genes: MM_RS03355
   KEGG R01934

12. meso-2,6-diaminoheptanedioate carboxy-lyase (L-lysine-forming), EC 4.1.1.20
   H(+) + meso-2,6-diaminopimelic acid dizwitterion ⇌ CO(2) + L-lysinium(1+)  (intracellular)
   Genes: lysA or MetaCyc_GCK2_1934_MONOMER
   KEGG R00451

13. MNXR61307_i
   ATP + (3R)-3-methyl-D-ornithine + L-lysinium(1+) ⇌ (3R)-3-methyl-D-ornithyl-N(6)-L-lysine + products-of-ATP-breakdown  (intracellular)
   Genes: pylC
   KEGG R10011

14. MNXR61308_i
   H2O + (3R)-3-methyl-D-ornithyl-N(6)-L-lysine + NAD(+) ⇌ H(+) + NADH(2-) + NH4(+) + (2R,3R)-3-methylglutamyl-5-semialdehyde-N6-lysine  (intracellular)
   Genes: pylD
   KEGG R10012

15. (2R,3R)-3-methylornithine synthase, EC 5.4.99.-, 5.4.99.58
   L-lysinium(1+) ⇌ (3R)-3-methyl-D-ornithine  (intracellular)
   Genes: pylB
   KEGG R10010

16. R04336, EC 3.5.99.-
   H(+) + H2O + (S)-2,3,4,5-tetrahydrodipicolinate(2-) ⇌ (S)-2-amino-6-oxopimelate  (intracellular)
   KEGG R04336

17. L-aspartate-4-semialdehyde hydro-lyase [adding pyruvate and cyclizing; (2S,4S)-4-hydroxy-2,3,4,5-tetrahydrodipicolinate-forming], EC 4.3.3.-, 4.3.3.7
   pyruvate + L-aspartate 4-semialdehyde ⇌ H(+) + H2O + (4S)-4-hydroxy-2,3,4,5-tetrahydro-(2S)-dipicolinate  (intracellular)
   Genes: dapA or MetaCyc_GCK2_1231_MONOMER
   KEGG R10147

18. Homoisocitrate hydro-lyase, EC 4.2.1.114, 4.2.1.36
   H2O + but-1-ene-1,2,4-tricarboxylate ⇌ (1R,2S)-homoisocitrate  (intracellular)
   Genes: hacA or MM_RS07690
   KEGG R04371

Subsystem: Lysine biosynthesis